2702.526 (emmamglass/bacterialvaginosis_interactions): Selenocompound metabolism
Organism: Gardnerella vaginalis
4 reactions and 11 genes.
The model file names no subsystems; reactions are grouped by the subsystem or pathway that their identifiers have in BiGG, VMH, KEGG or MetaCyc, so a group may be only a fragment of its pathway.
Identifiers like ffa:FFWV33_10370 are KEGG genes, often of other species, which seem to stand in for this genome's matching genes.

1. Hydrogen selenide:NADP+ oxidoreductase, EC 1.8.1.-, 1.8.1.9
   Selenite + 3 NADPH + 4 H+ <-> 3 H2O + Selenide + 3 NADP  (cytosol)
   Genes: ffa:FFWV33_10370 or gva:HMPREF0424_0054 or sfu:Sfum_3874 or myv:G155_14230

2. methaneselenol:NADP+ oxidoreductase, EC 1.8.1.9
   Methylselenic acid + 2 NADPH + 3 H+ <-> Methaneselenol + 2 H2O + 2 NADP  (cytosol)
   Genes: ffa:FFWV33_10370 or gva:HMPREF0424_0054 or sfu:Sfum_3874 or myv:G155_14230

3. 5-methyltetrahydropteroyltri-L-glutamate:L-selenohomocysteine Se-methyltransferase, EC 2.1.1.13, 2.1.1.14
   5-Methyltetrahydropteroyltri-L-glutamate + Selenohomocysteine <-> Tetrahydropteroyltri-L-glutamate + Selenomethionine  (cytosol)
   Genes: daa:AKL17_2636 or gva:HMPREF0424_0934

4. ATP:selenate adenylyltransferase, EC 2.7.7.4
   Selenate + ATP <-> PPi + Adenylylselenate  (cytosol)
   Genes: abq:ABAZ39_06030 or pmob:HG718_01310 or gak:X907_0578 or azt:TSH58p_03810 or rpe:RPE_1761

Genes: ffa:FFWV33_10370, gva:HMPREF0424_0054, sfu:Sfum_3874, myv:G155_14230, daa:AKL17_2636, gva:HMPREF0424_0934, abq:ABAZ39_06030, pmob:HG718_01310, gak:X907_0578, azt:TSH58p_03810, rpe:RPE_1761